Pentose phosphate pathway in Aerococcus christensenii
Subsystem of 87541.3 (emmamglass/ProbioticsAndWomensHealth), a genome-scale metabolic model of Aerococcus christensenii. It holds 15 reactions and 24 genes.
The model file names no subsystems; reactions are grouped by the subsystem or pathway that their identifiers have in BiGG, VMH, KEGG or MetaCyc, so a group may be only a fragment of its pathway.
The model names genes by KEGG entries, such as csr:Cspa_c49600. These are probably homologs, not this organism's own genes.

1. D-Arabino-Hex-3-Ulose-6-Phosphate Isomerase (rxn16622_c), EC 5.3.1.27
   D-arabino-6-Phospho-hex-3-ulose <-> 6-O-phosphonato-beta-D-fructofuranose  (cytosol)
   Genes: csr:Cspa_c49600

2. D-Fructose 6-phosphate:D-glyceraldehyde-3-phosphate glycolaldehyde transferase (rxn27536_c), EC 2.2.1.1
   D-Xylulose5-phosphate + D-Erythrose4-phosphate <-> Glyceraldehyde3-phosphate + 6-O-phosphonato-beta-D-fructofuranose  (cytosol)
   Genes: acg:AWM71_03025

3. Transaldolase (rxn33318_c), EC 2.2.1.2
   Sedoheptulose7-phosphate + Glyceraldehyde3-phosphate <-> D-Erythrose4-phosphate + D-fructose-6-phosphate  (cytosol)
   Genes: acg:AWM71_03020 or aur:HMPREF9243_0304

4. Transketolase (rxn34273_c), EC 2.2.1.1
   D-Xylulose5-phosphate + alpha-D-Ribose 5-phosphate <-> Glyceraldehyde3-phosphate + Sedoheptulose7-phosphate  (cytosol)
   Genes: acg:AWM71_03025

5. ATP:(R)-glycerate 2-phosphotransferase (rxn27876_c), EC 2.7.1.-, 2.7.1.165, 2.7.1.31
   Glycerate + ATP <-> ADP + H+ + 2-Phospho-D-glycerate  (cytosol)
   Genes: acg:AWM71_04980 or caer:CSV91_07250

6. Ribokinase (rxn33469_c), EC 2.7.1.15
   D-Ribose + ATP <-> ADP + H+ + ribose-5-phosphate  (cytosol)
   Genes: acg:AWM71_02315 or orb:IPMB12_04020 or mbj:KQ51_01759

7. 5-phosphoribose isomerase (rxn38284_c), EC 5.3.1.6
   ribose-5-phosphate <-> D-Ribulose5-phosphate  (cytosol)
   Genes: acg:AWM71_05240 or acg:AWM71_02965 or pcay:FRD00_24375

8. Phosphogluconate Dehydrogenase (Decarboxylating) (rxn38009_c), EC 1.1.1.351, 1.1.1.44
   NADP + 6-Phospho-D-gluconate <-> NADPH + CO2 + D-Ribulose5-phosphate  (cytosol)
   Genes: acg:AWM71_00725 or snu:SPNA45_01674

9. Erythrose-4-Phosphate Epimerase (rxn28146_c), EC 5.1.3.1
   D-Ribulose5-phosphate <-> D-Xylulose5-phosphate  (cytosol)
   Genes: acg:AWM71_01590 or cml:BN424_1535 or acg:AWM71_05235

10. D-Xylulose 5-Phosphate D-Glyceraldehyde-3-Phosphate-Lyase (Adding Phosphate; Acetyl-Phosphate-Forming) (rxn01187_c), EC 4.1.2.22, 4.1.2.9
   Phosphate + D-Xylulose5-phosphate -> H2O + Glyceraldehyde3-phosphate + Acetylphosphate  (cytosol)
   Genes: acg:AWM71_00670 or acg:AWM71_03840

11. 5-phosphoribose pyrophosphorylase (rxn38273_c), EC 2.7.6.1
   ATP + ribose-5-phosphate <-> AMP + H+ + PRPP  (cytosol)
   Genes: acg:AWM71_04410

12. Deoxyribokinase (rxn01987_c), EC 2.7.1.15
   deoxyribose-5-phosphate + ADP + H+ <-> Thyminose + ATP  (cytosol)
   Genes: acg:AWM71_02315 or orb:IPMB12_04020 or mbj:KQ51_01759

13. Phosphoglucomutase (rxn34262_c), EC 5.4.2.2, 5.4.2.7
   Ribose 1-phosphate <-> alpha-D-Ribose 5-phosphate  (cytosol)
   Genes: salx:SALLE_v1c03860 or acg:AWM71_02580

14. 6-phosphoglucose dehydrogenase (rxn38115_c), EC 1.1.1.49
   NADP + beta-D-Glucose 6-phosphate <-> NADPH + H+ + 6-phospho-D-glucono-1-5-lactone  (cytosol)
   Genes: acg:AWM71_05090

15. 6-Phosphogluconolactonase (rxn19018_c), EC 3.1.1.31
   6-phospho-D-glucono-1-5-lactone + H2O <-> 6-Phospho-D-gluconate + H+  (cytosol)
   Genes: acg:AWM71_05475